One subsystem of 100 (emmaatlls/git_repository_emma), a genome-scale metabolic model of an organism or community that the file does not name: 6 reactions and 6 genes.
The model file names no subsystems; reactions are grouped by the subsystem or pathway that their identifiers have in BiGG, VMH, KEGG or MetaCyc, so a group may be only a fragment of its pathway.

reaction | equation | compartment | EC | gene rule | PMID
Deamino-NAD+ nucleotidohydrolase | Deamino-NAD+ + H2O -> AMP + 2 H+ + Nicotinate D-ribonucleotide | cytosol | 3.6.1.22, 3.6.1.9 | DNMBOK_01387 | -
5'-nucleotidase | H2O + Nicotinate D-ribonucleotide -> Nicotinate D-ribonucleoside + Phosphate | cytosol | 3.1.3.-, 3.1.3.5 | DNMBOK_00945 or DNMBOK_02378 | -
Nicotinate-mononucleotide adenylyltransferase | ATP + Deamino-NAD+ + L-Glutamine + H2O -> AMP + L-Glutamate + H+ + NAD+ + Diphosphate | cytosol | 6.3.5.1 | DNMBOK_01335 | -
Nicotinamide ribonucleotide phosphohydrolase | H2O + NMN -> Phosphate + N Ribosylnicotinamide | cytosol | 3.1.3.-, 3.1.3.5 | DNMBOK_00945 or DNMBOK_02378 | -
Purine nucleoside phosphorylase | Phosphate + N Ribosylnicotinamide <-> H+ + Nicotinamide + Alpha-D-Ribose 1-phosphate | cytosol | 2.4.2.1 | DNMBOK_03100 | -
NMN synthetase | H+ + Nicotinamide + 5-Phospho-alpha-D-ribose 1-diphosphate -> NMN + Diphosphate | cytosol | 2.4.2.12 | DNMBOK_00261 | -

Genes: DNMBOK_01387, DNMBOK_01335, DNMBOK_00945, DNMBOK_02378, DNMBOK_00261, DNMBOK_03100

Subsystem: NAD Metabolism